Serratia_liquefaciens_S45_bc45__testmultiplegenomes_RAST_fbamodel_SEED_model (TheMEMOLab/SalmonMicrobialGenomeAtlas_SMGA): Taurine and hypotaurine metabolism
Organism: Serratia liquefaciens
3 reactions and 3 genes.
The model file names no subsystems; reactions are grouped by the subsystem or pathway that their identifiers have in BiGG, VMH, KEGG or MetaCyc, so a group may be only a fragment of its pathway.

1. ATP:acetate phosphotransferase, EC 2.7.2.1, 2.7.2.15
   ATP + Acetate ⇌ ADP + Acetylphosphate  (cytosol_0)
   Genes: Serratia_liquefaciens_S45_bc45__testmultiplegenomes.RAST.CDS.3546

2. acetyl CoA phosphate acetyltransferase, EC 2.3.1.8
   Phosphate + Acetyl-CoA ⇌ CoA + Acetylphosphate  (cytosol_0)
   Genes: Serratia_liquefaciens_S45_bc45__testmultiplegenomes.RAST.CDS.3545

3. Taurine, 2-oxoglutarate:O2 oxidoreductase (sulfite-forming), EC 1.14.11.17
   O2 + 2-Oxoglutarate + Taurine → CO2 + Succinate + Sulfite + Aminoacetaldehyde  (cytosol_0)
   Genes: Serratia_liquefaciens_S45_bc45__testmultiplegenomes.RAST.CDS.2289